One subsystem of Lactobacillus reuteri DSM 20016 (Tjmoutinho/Lactobacillus), a genome-scale metabolic model of Limosilactobacillus reuteri subsp. reuteri JCM 1112 = DSM 20016: 16 reactions and 25 genes.
The model file names no subsystems; reactions are grouped by the subsystem or pathway that their identifiers have in BiGG, VMH, KEGG or MetaCyc, so a group may be only a fragment of its pathway.

reaction | equation | compartment | EC | gene rule | PMID
ITP:oxaloacetate carboxy-lyase (adding ITP; phosphoenolpyruvate-forming) | Oxaloacetate + ITP ⇌ CO2 + Phosphoenolpyruvate + IDP | cytosol | 4.1.1.32 | 557436_._4_._peg_._1185 | -
ATP:pyruvate 2-O-phosphotransferase | ATP + Pyruvate ⇌ ADP + Phosphoenolpyruvate + H+ | cytosol | 2.7.1.40 | 557436_._4_._peg_._765 | -
GTP:oxaloacetate carboxy-lyase (adding GTP;phosphoenolpyruvate-forming) | Oxaloacetate + GTP → CO2 + GDP + Phosphoenolpyruvate | cytosol | 4.1.1.32 | 557436_._4_._peg_._1185 | -
(S)-Lactate:NAD+ oxidoreductase | NAD + L-Lactate ⇌ NADH + Pyruvate + H+ | cytosol | 1.1.1.27 | (557436_._4_._peg_._1286 or 557436_._4_._peg_._1408 or 557436_._4_._peg_._1926 or 557436_._4_._peg_._202 or 557436_._4_._peg_._729 or 557436_._4_._peg_._915) or (557436_._4_._peg_._1286 or 557436_._4_._peg_._1408 or 557436_._4_._peg_._1926 or 557436_._4_._peg_._202 or 557436_._4_._peg_._729 or 557436_._4_._peg_._915) | -
pyruvate:thiamin diphosphate acetaldehydetransferase (decarboxylating) | Pyruvate + TPP + H+ → CO2 + 2-Hydroxyethyl-ThPP | cytosol | 1.2.4.1, 2.2.1.6, 4.1.1.1 | 557436_._4_._peg_._138 or (557436_._4_._peg_._646 and 557436_._4_._peg_._647) | -
2-(alpha-Hydroxyethyl)thiamine diphosphate:lipoamide | Lipoamide + 2-Hydroxyethyl-ThPP ⇌ TPP + S-Acetyldihydrolipoamide | cytosol | 1.2.4.1 | 557436_._4_._peg_._646 and 557436_._4_._peg_._647 | -
acetyl-CoA:enzyme N6-(dihydrolipoyl)lysine S-acetyltransferase | Acetyl-CoA + Dihydrolipoamide ⇌ CoA + S-Acetyldihydrolipoamide | cytosol | 2.3.1.12 | 557436_._4_._peg_._648 | -
D-glyceraldehyde-3-phosphate aldose-ketose-isomerase | Glyceraldehyde3-phosphate ⇌ Glycerone-phosphate | cytosol | 5.3.1.1 | 557436_._4_._peg_._178 or 557436_._4_._peg_._246 | -
2-Phospho-D-glycerate 2,3-phosphomutase | 2-Phospho-D-glycerate ⇌ 3-Phosphoglycerate | cytosol | 5.4.2.1, 5.4.2.11, 5.4.2.12 | 557436_._4_._peg_._152 or 557436_._4_._peg_._299 | -
Ethanol:NAD+ oxidoreductase | NAD + Ethanol ⇌ NADH + H+ + Acetaldehyde | cytosol | 1.1.1.1, 1.1.1.71 | (557436_._4_._peg_._1511 or 557436_._4_._peg_._1550 or 557436_._4_._peg_._1607 or 557436_._4_._peg_._330) or (557436_._4_._peg_._1511 or 557436_._4_._peg_._1550 or 557436_._4_._peg_._1607 or 557436_._4_._peg_._330) | -
3-phospho-D-glycerate 1,2-phosphomutase | H+ + 1,3-Bisphospho-D-glycerate ⇌ DPG | cytosol | 5.4.2.1, 5.4.2.4 | 557436_._4_._peg_._390 | -
alpha-D-Glucose 1-phosphate 1,6-phosphomutase | Glucose-1-phosphate ⇌ D-glucose-6-phosphate | cytosol | 5.4.2.2, 5.4.2.5 | 557436_._4_._peg_._58 | -
alpha-D-Glucose 6-phosphate ketol-isomerase | D-glucose-6-phosphate ⇌ beta-D-Glucose 6-phosphate | cytosol | 5.1.3.15, 5.3.1.9 | 557436_._4_._peg_._432 | -
beta-D-Glucose 6-phosphate ketol-isomerase | beta-D-Glucose 6-phosphate ⇌ D-fructose-6-phosphate | cytosol | 5.3.1.9 | 557436_._4_._peg_._432 | -
ATP:beta-D-glucose 6-phosphotransferase | ATP + beta-D-Glucose ⇌ ADP + H+ + beta-D-Glucose 6-phosphate | cytosol | 2.7.1.1, 2.7.1.2 | 557436_._4_._peg_._1219 | -
D-glucose 1-epimerase | D-Glucose ⇌ beta-D-Glucose | cytosol | 5.1.3.3 | 557436_._4_._peg_._1554 | -

Subsystem: Glycolysis / Gluconeogenesis